De Novo Triacylglycerol Biosynthesis TG(i-15:0/20:0/20:4(8Z,11Z,14Z,17Z)) (SMP0085707, PW086726)

Organism: Caenorhabditis elegans
Category: Metabolite Pathway / Metabolic

Description:
A triglyceride (TG, triacylglycerol, TAG, or triacylglyceride) is an ester derived from glycerol and three fatty acids. Triglycerides are the main constituents of body fat in humans and other animals, as well as vegetable fat (Wikipedia). De novo biosynthesis of triglycerides is also known as the phosphatidic acid pathway. All membrane-localized enzymes are coloured dark green in the image. First, dihydroxyacetone phosphate (or glycerone phosphate) from glycolysis is used by the cytoplasmic enzyme glycerol-3-phosphate dehydrogenase [NAD(+)] to synthesize sn-glycerol 3-phosphate. Second, the mitochondrial outer membrane enzyme glycerol-3-phosphate acyltransferase esterifies an acyl-group to the sn-1 position of sn-glycerol 3-phosphate to form 1-acyl-sn-glycerol 3-phosphate (lysophosphatidic acid or LPA). The next three steps are localized to the endoplasmic reticulum membrane. The enzyme 1-acyl-sn-glycerol-3-phosphate acyltransferase converts LPA into phosphatidic acid (1,2-diacyl-sn-glycerol 3-phosphate) by esterifying an acyl-group to the sn-2 position of the glycerol backbone. Next, phosphatidate phosphatase catalyzes the conversion of phosphatidic acid into diacylglycerol. Last, the enzyme diacylglycerol O-acyltransferase synthesizes triacylglycerol from diacylglycerol and a fatty acyl-CoA.

Steps:
1. NADH + Dihydroxyacetone phosphate + Hydrogen Ion => NAD + Glycerol 3-phosphate; catalyst: Glycerol-3-phosphate dehydrogenase [NAD(+)], cytoplasmic (gpdh-2)
2. Isopentadecanoyl-CoA + Glycerol 3-phosphate => Coenzyme A + LPA(i-15:0/0:0); catalyst: Probable glycerol-3-phosphate acyltransferase, mitochondrial (acl-6)
3. Transport: LPA(i-15:0/0:0) [Mitochondrial Outer Membrane] => LPA(i-15:0/0:0) [Endoplasmic Reticulum Membrane]
4. Eicosanoyl-CoA + LPA(i-15:0/0:0) => Coenzyme A + PA(i-15:0/20:0); catalyst: Putative 1-acyl-sn-glycerol-3-phosphate acyltransferase acl-1 (acl-1)
5. Water + PA(i-15:0/20:0) => DG(i-15:0/20:0/0:0) + Phosphate; catalyst: LiPIN (Mammalian lipodystrophy associated) homolog (lpin-1)
6. DG(i-15:0/20:0/0:0) + Eicosatetraenoyl-CoA => Coenzyme A + TG(i-15:0/20:0/20:4(8Z,11Z,14Z,17Z)); catalyst: O-acyltransferase (mboa-2)

Linked pathways:
Glycolysis via Dihydroxyacetone phosphate

Proteins:
Probable glycerol-3-phosphate dehydrogenase 2 (gpdh-2, P34517); O-acyltransferase (mboa-2, Q9NCE1); LiPIN (Mammalian lipodystrophy associated) homolog (lpin-1, Q9XXT5); Putative 1-acyl-sn-glycerol-3-phosphate acyltransferase acl-1 (acl-1, Q93841); Probable glycerol-3-phosphate acyltransferase, mitochondrial (acl-6, Q22949)

Metabolites:
Coenzyme A; DG(i-15:0/20:0/0:0); Dihydroxyacetone phosphate; Eicosanoyl-CoA; Eicosatetraenoyl-CoA; Glycerol 3-phosphate; Hydrogen Ion; Isopentadecanoyl-CoA; LPA(i-15:0/0:0); NAD; NADH; PA(i-15:0/20:0); Phosphate; TG(i-15:0/20:0/20:4(8Z,11Z,14Z,17Z)); Water

References:
PMID 8944226, PMID 28978773, PMID 26121959, PMID 7906398, PMID 9851916, PMID 11171173